Arginine and proline metabolism in Bartonella quintana RM-11
Subsystem of Path2Models BMID000000142582, a genome-scale metabolic model of Bartonella quintana RM-11. It holds 26 reactions and 16 genes.
The model assigns no subsystems; reactions are grouped by the KEGG pathway of their KEGG reaction, so a group may be only a fragment of its pathway. Arrows are two-way because the pipeline did not curate directions.

1. L-Glutamate:ammonia ligase (ADP-forming) (MNXR32767_i), EC 6.3.1.2
   H(+) + L-glutamine zwitterion + ADP + phosphate <=> NH4(+) + ATP + L-glutamate  (intracellular)
   Genes: RM11_0270 or RM11_0751
   KEGG R00253

2. L-glutamate:NAD+ oxidoreductase (deaminating) (MNXR32818_i), EC 1.4.1.2, 1.4.1.3, 1.4.1.4
   H2O + NAD(+) + L-glutamate <=> H(+) + NADH(2-) + NH4(+) + 2-oxoglutarate  (intracellular)
   Genes: RM11_1191 or RM11_0874
   KEGG R00243

3. N2-Acetyl-L-ornithine:2-oxoglutarate aminotransferase (MNXR30610_i), EC 2.6.1.11
   2-oxoglutarate + N(2)-acetyl-L-ornithine zwitterion <=> 2-acetamido-5-oxopentanoate + L-glutamate  (intracellular)
   Genes: RM11_0096
   KEGG R02283

4. N-acetyl-L-glutamate-5-semialdehyde:NADP+ 5-oxidoreductase (phosphrylating) (MNXR571_i), EC 1.2.1.38
   H(+) + N-acetyl-L-gamma-glutamyl phosphate(3-) + NADPH <=> 2-acetamido-5-oxopentanoate + NADP(+) + phosphate  (intracellular)
   Genes: RM11_0517
   KEGG R03443

5. L-Proline:NADP+ 5-oxidoreductase (MNXR55820_i), EC 1.5.1.2
   2 H(+) + (S)-1-pyrroline-5-carboxylate + NADPH <=> L-proline + NADP(+)  (intracellular)
   Genes: RM11_0914
   KEGG R01251

6. trans-4-Hydroxy-L-proline:NADP+ 5-oxidoreductase (MNXR3012_i), EC 1.5.1.12, 1.5.1.2
   H(+) + H(+) + NADPH + 1-pyrroline-3-hydroxy-5-carboxylate <=> NADP(+) + trans-4-hydroxy-L-proline zwitterion  (intracellular)
   Genes: RM11_0914
   KEGG R03293

7. trans-4-Hydroxy-L-proline:NAD+ 5-oxidoreductase (MNXR3011_i), EC 1.5.1.12, 1.5.1.2
   H(+) + H(+) + NADH(2-) + 1-pyrroline-3-hydroxy-5-carboxylate <=> NAD(+) + trans-4-hydroxy-L-proline zwitterion  (intracellular)
   Genes: RM11_0914
   KEGG R03291

8. trans-4-Hydroxy-L-proline:(acceptor) oxidoreductase (MNXR59472_i), EC 1.5.-.-, 1.5.1.12, 1.5.99.8
   H(+) + FADH2 + 1-pyrroline-3-hydroxy-5-carboxylate <=> trans-4-hydroxy-L-proline zwitterion + FAD  (intracellular)
   Genes: RM11_0914
   KEGG R03295

9. L-Proline:NAD+ 5-oxidoreductase (MNXR4062_i), EC 1.5.1.2, 1.5.99.8
   H(+) + H(+) + NADH(2-) + (S)-1-pyrroline-5-carboxylate <=> L-proline + NAD(+)  (intracellular)
   Genes: RM11_0914
   KEGG R01248

10. L-proline:(acceptor) oxidoreductase (MNXR56693_i), EC 1.5.99.8
   H(+) + AH2 + (S)-1-pyrroline-5-carboxylate <=> L-proline + an oxidized electron acceptor  (intracellular)
   Genes: RM11_0914
   KEGG R01253

11. L-glutamate-5-semialdehyde:NADP+ 5-oxidoreductase (phosphorylating) (MNXR2454_i), EC 1.2.1.41
   H(+) + L-gamma-glutamyl phosphate(2-) + NADPH <=> L-glutamic 5-semialdehyde zwitterion + NADP(+) + phosphate  (intracellular)
   Genes: RM11_0139
   KEGG R03313

12. L-Glutamate:NADP+ oxidoreductase (deaminating) (MNXR33333_i), EC 1.4.1.13, 1.4.1.2, 1.4.1.3, 1.4.1.4
   H2O + NADP(+) + L-glutamate <=> H(+) + NH4(+) + 2-oxoglutarate + NADPH  (intracellular)
   Genes: RM11_0874 or RM11_1191
   KEGG R00248

13. L-erythro-4-hydroxyglutamate:2-oxoglutarate aminotransferase (MNXR59766_i), EC 2.6.1.1, 2.6.1.23
   2-oxoglutarate + 4-hydroxy-L-glutamate(1-) <=> L-glutamate + D-4-hydroxy-2-oxoglutarate  (intracellular)
   Genes: RM11_0874
   KEGG R05052

14. D-4-Hydroxy-2-oxoglutarate glyoxylate-lyase (MNXR56317_i), EC 4.1.1.3, 4.1.2.14, 4.1.3.16
   pyruvate + glyoxylate <=> D-4-hydroxy-2-oxoglutarate  (intracellular)
   Genes: RM11_0944
   KEGG R00471

15. D-Aspartate:2-oxoglutarate aminotransferase (MNXR59767_i), EC 2.6.1.21
   4-hydroxy-L-glutamate(1-) + oxaloacetate <=> D-4-hydroxy-2-oxoglutarate + D-aspartate(1-)  (intracellular)
   Genes: RM11_0874
   KEGG R05053

16. acetyl-CoA:L-glutamate N-acetyltransferase (MNXR30582_i), EC 2.1.4.1, 2.3.1.1
   H(+) + CoA + N-acetyl-L-glutamate(2-) <=> acetyl-CoA(4-) + L-glutamate  (intracellular)
   Genes: RM11_0178
   KEGG R00259

17. N2-Acetyl-L-ornithine:L-glutamate N-acetyltransferase (MNXR33559_i), EC 2.3.1.35
   L-ornithinium(1+) + N-acetyl-L-glutamate(2-) <=> N(2)-acetyl-L-ornithine zwitterion + L-glutamate  (intracellular)
   Genes: RM11_0178
   KEGG R02282

18. N2-Acetyl-L-ornithine amidohydrolase (MNXR437_i), EC 3.5.1.14, 3.5.1.16
   H2O + N(2)-acetyl-L-ornithine zwitterion <=> L-ornithinium(1+) + acetate  (intracellular)
   Genes: RM11_0178
   KEGG R00669

19. L-ornithine carboxy-lyase (putrescine-forming) (MNXR3986_i), EC 4.1.1.17
   H(+) + L-ornithinium(1+) <=> putrescine + CO(2)  (intracellular)
   Genes: RM11_0942
   KEGG R00670

20. carboxyspermidine carboxy-lyase (spermidine-forming) (MNXR61034_i), EC 4.1.1.-, 4.1.1.96
   H(+) + carboxyspermidine <=> spermidine(3+) + CO(2)  (intracellular)
   Genes: RM11_1233
   KEGG R09081

21. carboxynorspermidine carboxy-lyase (norspermidine-forming) (MNXR61035_i), EC 4.1.1.-, 4.1.1.96
   H(+) + carboxynorspermidine <=> CO(2) + bis(3-azaniumylpropyl)azanium  (intracellular)
   Genes: RM11_1233
   KEGG R09082

22. ATP:L-glutamate 5-phosphotransferase (MNXR32778_i), EC 2.7.2.11
   ATP + L-glutamate <=> L-gamma-glutamyl phosphate(2-) + ADP  (intracellular)
   Genes: RM11_0138
   KEGG R00239

23. L-Glutamine amidohydrolase (MNXR32746_i), EC 1.4.1.13, 1.4.7.1, 3.5.1.2, 3.5.1.38, 4.3.3.6, 6.3.5.4, 6.3.5.5
   H2O + L-glutamine zwitterion <=> NH4(+) + L-glutamate  (intracellular)
   Genes: RM11_0270 or RM11_0751
   KEGG R00256

24. R07415 (MNXR2613_i), EC 1.4.3.-
   gamma-L-glutamylputrescinium(1+) + H2O + dioxygen <=> gamma-glutamyl-gamma-aminobutyraldehyde + NH4(+) + hydrogen peroxide  (intracellular)
   Genes: RM11_0271
   KEGG R07415

25. ATP:N-acetyl-L-glutamate 5-phosphotransferase (MNXR382_i), EC 2.7.2.8
   ATP + N-acetyl-L-glutamate(2-) <=> N-acetyl-L-gamma-glutamyl phosphate(3-) + ADP  (intracellular)
   Genes: RM11_0059
   KEGG R02649

26. Creatinine amidohydrolase (MNXR6028_i), EC 3.5.2.10
   creatinine + H2O <=> creatine zwitterion  (intracellular)
   Genes: RM11_0957
   KEGG R01884

Genes: RM11_1191, RM11_0874, RM11_0270, RM11_0751, RM11_0178, RM11_0059, RM11_0517, RM11_0096, RM11_0914, RM11_0944, RM11_0942, RM11_0138, RM11_0139, RM11_0271, RM11_0957, RM11_1233